Pathway: Streptomycin biosynthesis - Methanosarcina mazei Tuc01
KEGG pathway mmaz00521
Organism: Methanosarcina mazei Tuc01 (Prokaryotes > Archaea > Methanobacteriota > Methanosarcina)
Derived from the reference map by orthology, which does not show that the pathway is active here.
Only part of this genome's gene assignments is listed here.
Class: Metabolism > Biosynthesis of other secondary metabolites

dTDP-L-Rha biosynthesis, Glc-1P => dTDP-L-Rha (module M00793, complete in this genome)
1) D-Glucose 1-phosphate => dTDP-glucose. dTTP + D-Glucose 1-phosphate <=> Diphosphate + dTDP-glucose (R02328, EC 2.7.7.24). Catalysed by glucose-1-phosphate thymidylyltransferase: MmTuc01_0304, MmTuc01_2271; UDP-N-acetylglucosamine diphosphorylase / glucose-1-phosphate thymidylyltransferase / UDP-N-acetylgalactosamine diphosphorylase / glucosamine-1-phosphate N-acetyltransferase / galactosamine-1-phosphate N-acetyltransferase: MmTuc01_0307.
2) dTDP-glucose => dTDP-4-oxo-6-deoxy-D-glucose. dTDP-glucose <=> dTDP-4-oxo-6-deoxy-D-glucose + H2O (R06513, EC 4.2.1.46). Catalysed by dTDP-glucose 4,6-dehydratase: MmTuc01_1219.
3) dTDP-4-oxo-6-deoxy-D-glucose <=> dTDP-4-dehydro-beta-L-rhamnose (R06514, EC 5.1.3.13). Catalysed by dTDP-4-dehydrorhamnose 3,5-epimerase: MmTuc01_1218.
4) dTDP-4-dehydro-beta-L-rhamnose => dTDP-L-rhamnose. dTDP-L-rhamnose + NADP+ <=> dTDP-4-dehydro-beta-L-rhamnose + NADPH + H+ (R02777, EC 1.1.1.133). Catalysed by dTDP-4-dehydrorhamnose reductase: MmTuc01_1220.

Further reactions
* D-Glucose 1-phosphate <=> D-Glucose 6-phosphate (R08639, EC 5.4.2.2). Catalysed by phosphomannomutase / phosphoglucomutase: MmTuc01_1580.
* D-Glucose 6-phosphate <=> 1D-myo-Inositol 3-phosphate (R07324, EC 5.5.1.4). Catalysed by myo-inositol-1-phosphate synthase: MmTuc01_1420.
* 1D-myo-Inositol 3-phosphate => myo-Inositol. 1D-myo-Inositol 3-phosphate + H2O <=> myo-Inositol + Orthophosphate (R01187, EC 3.1.3.25). Catalysed by myo-inositol-1(or 4)-monophosphatase: MmTuc01_2832.

Modules complete in this genome
* dTDP-L-Rha biosynthesis, Glc-1P => dTDP-L-Rha (M00793)
